Drug metabolism in Homo sapiens (part 1 of 4)
Subsystem of blankName (saracardoso/Metabolic_Models), a genome-scale metabolic model of Homo sapiens. It holds 572 reactions and 55 genes.

- 1'-OH-midazolam-glucuronide [extracellular] => 1'-OH-midazolam-glucuronide [cytosol]. uptake of 1-OH-midazolam-glucuronide into hepatocytes, no gene assigned. PMID 17498391. Closed in the default model.
- 2 CoA + 2 FAD + 2 H2O + 2 NAD+ + 3'-S-hydroxy-pravastatin-CoA => 2 acetyl-CoA + 2 FADH2 + 2 H+ + 2 NADH + O2 + 3'-S-hydroxy-pravastatin-tetranor-CoA in the mitochondria. beta oxidation of 3-S-hydroxy-pravastatin-CoA to tatranor-CoA derivative in hepatocytes, mitochondria (EC 1.3.99.-, 4.2.1.17, 1.1.1.211, 2.3.1.16), encoded by ACADVL or HADHA or HADHB. PMID 1680649.
- 3'-S-hydroxy-pravastatin-tetranor-CoA [mitochondria] <=> 3'-S-hydroxy-pravastatin-tetranor-CoA [cytosol]. 3HPVSTETCOAitm, no gene assigned.
- H2O + 3'-S-hydroxy-pravastatin-tetranor-CoA => CoA + H+ + 3'-S-hydroxy-pravastatin-tetranor in the cytosol. 3HPVSTEThc, no gene assigned.
- ATP [cytosol] + H2O [cytosol] + 3'-S-hydroxy-pravastatin-tetranor [cytosol] => ADP [cytosol] + H+ [cytosol] + Pi [cytosol] + 3'-S-hydroxy-pravastatin-tetranor [extracellular]. efflux of 3-S-hydroxy-pravastatin-tetranor into bile, encoded by ABCC2 or ABCB11 or ABCG2. PMID 16714062, 17177112. Closed in the default model.
- 3'-S-hydroxy-pravastatin-tetranor [cytosol] <=> 3'-S-hydroxy-pravastatin-tetranor [extracellular]. exit of 3-S-hydroxy-pravastatin-tetranor into hepatic vein, no gene assigned. PMID 1680649, 11192473, 9804052, 16714062, 18563955.
- SAM + 3-hydroxy-acetaminophen => H+ + SAH + 3-methoxy-acetaminophen in the cytosol. formation of 3-methoxy-acetaminophen in hepatocytes, no gene assigned. PMID 6705983, 3936286, 12418493. Closed in the default model.
- PAPS + SAH + 3-methoxy-acetaminophen => PAP + SAM + sulphate-conjugate-3-methoxy-acetaminophen in the cytosol. sulphation of 3-methoxy-acetaminophen in hepatocytes, no gene assigned. PMID 1026559, 11215692. Closed in the default model.
- ATP [cytosol] + H2O [cytosol] + sulphate-conjugate-3-methoxy-acetaminophen [cytosol] => ADP [cytosol] + H+ [cytosol] + Pi [cytosol] + sulphate-conjugate-3-methoxy-acetaminophen [extracellular]. efflux of sulphate-conjugate-3-methoxy-acetaminophen into hepatic vein, no gene assigned. PMID 1026559, 11215692. Closed in the default model.
- 3-methoxy-acetaminophen [cytosol] => 3-methoxy-acetaminophen [endoplasmic reticulum]. 3MEACMPitr, no gene assigned. Closed in the default model.
- SAH + UDP-glucuronate + 3-methoxy-acetaminophen => SAM + UDP + glucuronide-conjugate of 3-methoxy-acetaminophen in the endoplasmic reticulum. glucuronidation of 3-methoxy-acetaminophen in hepatocytes (EC 2.4.1.17), encoded by UGT1A6 or UGT1A9 or UGT1A1. PMID 1026559, 11215692. Closed in the default model.
- ATP [cytosol] + H2O [cytosol] + 3-hydroxy-acetaminophen [cytosol] => ADP [cytosol] + H+ [cytosol] + Pi [cytosol] + 3-hydroxy-acetaminophen [extracellular]. efflux of 3-OH-acetaminophen into hepatic vein, no gene assigned. PMID 1026559, 11215692. Closed in the default model.
- H+ + NADPH + O2 + 3-alpha-iso-pravastatin => H2O + NADP+ + 5,6-epoxy-3-alpha-iso-pravastatin in the endoplasmic reticulum. oxidation of 3-alpha-iso-pravastatin to 5,6-epoxy-3-alpha-iso-pravastatin in hepatocytes (EC 1.14.13.-), encoded by CYP3A4. PMID 9929499, 1680649, 9804052, 11192474. Closed in the default model.
- 5,6-epoxy-3-alpha-iso-pravastatin [endoplasmic reticulum] => 5,6-epoxy-3-alpha-iso-pravastatin [cytosol]. 56EPPVSitr, no gene assigned. Closed in the default model.
- ATP [cytosol] + H2O [cytosol] + 5,6-epoxy-3-alpha-iso-pravastatin [cytosol] => ADP [cytosol] + H+ [cytosol] + Pi [cytosol] + 5,6-epoxy-3-alpha-iso-pravastatin [extracellular]. efflux of 5,6-epoxy-3-alpha-iso-pravastatin into bile, encoded by ABCC2 or ABCB11 or ABCG2. PMID 16714062, 17177112. Closed in the default model.
- 5,6-epoxy-3-alpha-iso-pravastatin [cytosol] => 5,6-epoxy-3-alpha-iso-pravastatin [extracellular]. exit of 5,6-epoxy-3-alpha-iso-pravastatin into hepatic vein, no gene assigned. PMID 1680649, 11192473, 9804052, 16714062, 18563955. Closed in the default model.
- 5-hydroxy-fluvastatin-glucuronide [cytosol] => 5-hydroxy-fluvastatin-glucuronide [extracellular]. exit of 5-hydroxy-fluvastatin-glucuronide into hepatic vein for excretion in urine, no gene assigned. PMID 8104114, 11368292. Closed in the default model.
- H2O + 6'-beta-carboxy-simvastatin-lactone form => H+ + 6'-beta-carboxy-simvastatin-acid form in the cytosol. conversion of 6-beta-carboxy simvastatin lactone to acid form (EC 3.1.1.2), encoded by PON3. PMID 1976071, 9321523. Closed in the default model.
- ATP [cytosol] + H2O [cytosol] + 6'-beta-carboxy-simvastatin-acid form [cytosol] => ADP [cytosol] + H+ [cytosol] + Pi [cytosol] + 6'-beta-carboxy-simvastatin-acid form [extracellular]. efflux of 6-beta-carboxy-simvastatin-acid form into bile, no gene assigned. Closed in the default model.
- 6'-beta-hydroxy-lovastatin lactone form [extracellular] => 6'-beta-hydroxy-lovastatin lactone form [cytosol]. uptake of 6-beta-hydroxy-lovastatin by hepatocytes, no gene assigned. PMID 16714062, 19785645. Closed in the default model.
- H2O + 6'-beta-hydroxy-lovastatin lactone form => H+ + 6'-beta-hydroxy-lovastatin-acid form in the cytosol. conversion of lactone form of 6-beta-hydroxy-lovastatin to acid form (EC 3.1.1.2), encoded by PON3. PMID 7905377. Closed in the default model.
- 6'-beta-hydroxy-lovastatin-acid form => 3'-hydroxy-iso-delta-4',5'-hydroxy acid form of lovastatin in the cytosol. acid catalyzed rearrangement of 6-beta-hydroxy-lovastatin-acid form, no gene assigned. PMID 7905377. Closed in the default model.
- ATP [cytosol] + H2O [cytosol] + 3'-hydroxy-iso-delta-4',5'-hydroxy acid form of lovastatin [cytosol] => ADP [cytosol] + H+ [cytosol] + Pi [cytosol] + 3'-hydroxy-iso-delta-4',5'-hydroxy acid form of lovastatin [extracellular]. release of 3-hydroxy-iso-delta-4,5-hydroxy acid form of lovastatin into bile, encoded by ABCB1. Closed in the default model.
- H2O + 6'-beta-hydroxy-methyl-simvastatin-lactone form => H+ + 6'-beta-hydroxy-methyl-simvastatin-acid form in the cytosol. conversion of 6-beta-hydroxy-methyl simvastatin lactone to acid form (EC 3.1.1.2), encoded by PON3. PMID 1976071, 9321523. Closed in the default model.
- ATP [cytosol] + H2O [cytosol] + 6'-beta-hydroxy-methyl-simvastatin-acid form [cytosol] => ADP [cytosol] + H+ [cytosol] + Pi [cytosol] + 6'-beta-hydroxy-methyl-simvastatin-acid form [extracellular]. efflux of 6-beta-hydroxy-methyl-simvastatin-acid into bile, no gene assigned. Closed in the default model.
- 6'-exomethylene-lovastatin lactone form [extracellular] => 6'-exomethylene-lovastatin lactone form [cytosol]. uptake of 6-exomethylene-lovastatin by hepatocytes, no gene assigned. PMID 16714062, 19785645. Closed in the default model.
- H2O + 6'-exomethylene-lovastatin lactone form => H+ + 6'-exomethylene-lovastatin-acid form in the cytosol. conversion of lactone form of 6-exomethylene-lovastatin to acid form (EC 3.1.1.2), encoded by PON3. PMID 9929499, 15772423, 1929403. Closed in the default model.
- ATP [cytosol] + H2O [cytosol] + 6'-exomethylene-lovastatin-acid form [cytosol] => ADP [cytosol] + H+ [cytosol] + Pi [cytosol] + 6'-exomethylene-lovastatin-acid form [extracellular]. release of 6-exomethylene-lovastatin-acid form into bile, encoded by ABCB1. Closed in the default model.
- 6-hydroxy-fluvastatin-glucuronide [cytosol] => 6-hydroxy-fluvastatin-glucuronide [extracellular]. exit of 6-hydroxy-fluvastatin-glucuronide into hepatic vein for excretion in urine, no gene assigned. PMID 8104114, 11368292. Closed in the default model.
- ATP [cytosol] + H2O [cytosol] + 6-hydroxy-fluvastatin [cytosol] => ADP [cytosol] + H+ [cytosol] + Pi [cytosol] + 6-hydroxy-fluvastatin [extracellular]. efflux of 6-hydroxy-fluvastatin into bile for excretion into faeces, no gene assigned. Closed in the default model.
- H+ + NADPH + O2 + 3-alpha-iso-pravastatin => H2O + NADP+ + 7-hydroxy-3-alpha-iso-pravastatin in the endoplasmic reticulum. oxidation of 3-alpha-iso-pravastatin to 7-hydroxy-3-alpha-iso-pravastatin in hepatocytes (EC 1.14.13.-), encoded by CYP3A4. PMID 9929499, 1680649, 9804052, 11192474. Closed in the default model.
- 7-hydroxy-3-alpha-iso-pravastatin [endoplasmic reticulum] => 7-hydroxy-3-alpha-iso-pravastatin [cytosol]. 7HPVSitr, no gene assigned. Closed in the default model.
- ATP [cytosol] + H2O [cytosol] + 7-hydroxy-3-alpha-iso-pravastatin [cytosol] => ADP [cytosol] + H+ [cytosol] + Pi [cytosol] + 7-hydroxy-3-alpha-iso-pravastatin [extracellular]. efflux of 7-hydroxy-3-alpha-iso-pravastatin into bile, encoded by ABCC2 or ABCB11 or ABCG2. PMID 16714062, 17177112. Closed in the default model.
- 7-hydroxy-3-alpha-iso-pravastatin [cytosol] => 7-hydroxy-3-alpha-iso-pravastatin [extracellular]. exit of 7-hydroxy-3-alpha-iso-pravastatin into hepatic vein, no gene assigned. PMID 1680649, 11192473, 9804052, 16714062, 18563955. Closed in the default model.
- H+ [extracellular] + allopurinol [extracellular] => H+ [cytosol] + allopurinol [cytosol]. uptake of allopurinol by the enterocytes, encoded by SLC28A3. PMID 17655371. Closed in the default model.
- H2O + O2 + allopurinol => H2O2 + oxypurinol in the cytosol. oxidation of allopurinol to oxypurinol in hepatocytes (EC 1.17.3.2, 1.2.3.1), encoded by AOX1 or XDH. PMID 17655371.
- oxypurinol + udp-ribose => H+ + UDP + oxypurinol-1-riboside in the cytosol. conjugation of oxypurinol to oxypurinol-1-riboside, no gene assigned. PMID 17655371. Closed in the default model.
- oxypurinol-1-riboside [cytosol] => oxypurinol-1-riboside [extracellular]. release of oxypurinol-1-riboside into hepatic vein, no gene assigned. PMID 17655371. Closed in the default model.
- oxypurinol + udp-ribose => H+ + UDP + oxypurinol-7-riboside in the cytosol. conjugation of oxypurinol to oxypurinol-7-riboside, no gene assigned. PMID 17655371. Closed in the default model.
- oxypurinol-7-riboside [cytosol] => oxypurinol-7-riboside [extracellular]. release of oxypurinol-7-riboside into hepatic vein, no gene assigned. PMID 17655371. Closed in the default model.
- oxypurinol [extracellular] <=> oxypurinol [cytosol]. uptake of oxypurinol by hepatocytes, encoded by SLC22A7. PMID 17655371.
- H+ [cytosol] + oxypurinol [cytosol] => H+ [extracellular] + oxypurinol [extracellular]. release of oxypurinol into portal blood, no gene assigned. PMID 17655371. Closed in the default model.
- allopurinol [extracellular] <=> allopurinol [cytosol]. uptake of allopurinol by the hepatocytes, encoded by SLC22A7. PMID 17655371.
- Na+ [extracellular] + allopurinol [extracellular] => Na+ [cytosol] + allopurinol [cytosol]. uptake of allopurinol by the enterocytes, encoded by SLC28A2 or SLC28A1 or SLC28A3. PMID 14625347, 17722647. Closed in the default model.
- AM1Ac (cyclosporine) [cytosol] => AM1Ac (cyclosporine) [extracellular]. efflux of AM1Ac-cyclosporine into hepatic vein, no gene assigned. PMID 1788988, 8361996, 8595701, 3276417. Closed in the default model.
- ATP [cytosol] + H2O [cytosol] + AM1c-glucuronide (cyclosporine) [cytosol] => ADP [cytosol] + H+ [cytosol] + Pi [cytosol] + AM1c-glucuronide (cyclosporine) [extracellular]. efflux of AM1c-glucuronide into bile, no gene assigned. PMID 8361996, 8595701, 3276417, 1788988. Closed in the default model.
- S-carboxy ibuprofen glucuronide [cytosol] => S-carboxy ibuprofen glucuronide [extracellular]. release of S-carboxy ibuprofen glucuronide into hepatic vein, no gene assigned. PMID 9515184. Closed in the default model.
- H+ + H2O + SAH + cerivastatin-M31 => SAM + cerivastatin-M23 in the cytosol. de-lactonization of cerivastatin-M31 to cerivastatin-M23 in hepatocytes, no gene assigned. PMID 9172950, 11950779, 15801541. Closed in the default model.
- ATP [cytosol] + H2O [cytosol] + cerivastatin-M23 [cytosol] => ADP [cytosol] + H+ [cytosol] + Pi [cytosol] + cerivastatin-M23 [extracellular]. efflux of cerivastatin-M23 into bile, encoded by ABCG2. Closed in the default model.
- cerivastatin-M23 [cytosol] => cerivastatin-M23 [extracellular]. exit of cerivastatin-M23 into hepatic vein, no gene assigned. PMID 10976657. Closed in the default model.
- deoxy-fluvastatin-dinor [cytosol] => deoxy-fluvastatin-dinor [extracellular]. exit of deoxy-fluvastatin-dinor into hepatic vein for excretion in urine, no gene assigned. PMID 8104114, 11368292. Closed in the default model.
- ATP [cytosol] + H2O [cytosol] + N-desisopropyl-fluvastatin [cytosol] => ADP [cytosol] + H+ [cytosol] + Pi [cytosol] + N-desisopropyl-fluvastatin [extracellular]. efflux of N-desisopropyl-fluvastatin into bile for excretion into faeces, no gene assigned. Closed in the default model.
- ATP [cytosol] + H2O [cytosol] + 31-O-Desmethyl,19-Hydroxy,37, 39-Epoxy-tacrolimus [cytosol] => ADP [cytosol] + H+ [cytosol] + Pi [cytosol] + 31-O-Desmethyl,19-Hydroxy,37, 39-Epoxy-tacrolimus [extracellular]. efflux of 31-O-Desmethyl,19-Hydroxy,37, 39-Epoxy-tacrolimus into bile, no gene assigned. PMID 10348790, 17965516, 12190331, 7534100. Closed in the default model.
- 31-O-Desmethyl,19-Hydroxy,37, 39-Epoxy-tacrolimus [cytosol] => 31-O-Desmethyl,19-Hydroxy,37, 39-Epoxy-tacrolimus [extracellular]. exit of 31-O-Desmethyl,19-Hydroxy,37, 39-Epoxy-tacrolimus into hepatic vein, no gene assigned. PMID 10348790, 17965516, 12190331, 7534100. Closed in the default model.
- des-isopropyl-dihydro-fluvastatin-tetranor-glucuronide [cytosol] => des-isopropyl-dihydro-fluvastatin-tetranor-glucuronide [extracellular]. exit of des-isopropyl-dihydro-fluvastatin-tetranor-glucuronide into hepatic vein for excretion in urine, no gene assigned. PMID 8104114, 11368292. Closed in the default model.
- des-isopropyl-dihydro-fluvastatin-tetranor [cytosol] => des-isopropyl-dihydro-fluvastatin-tetranor [extracellular]. exit of des-isopropyl-dihydro-fluvastatin-tetranor into hepatic vein for excretion in urine, no gene assigned. PMID 8104114, 11368292. Closed in the default model.
- ATP [cytosol] + H2O [cytosol] + glucuronide-conjugate of 3-methoxy-acetaminophen [cytosol] => ADP [cytosol] + H+ [cytosol] + Pi [cytosol] + glucuronide-conjugate of 3-methoxy-acetaminophen [extracellular]. efflux of glucuronide-conjugate of 3-methoxy-acetaminophen into hepatic vein, no gene assigned. PMID 1026559, 11215692. Closed in the default model.
- ATP [cytosol] + H2O [cytosol] + glucuronide-thiomethyl-acetaminophen conjugate [cytosol] => ADP [cytosol] + H+ [cytosol] + Pi [cytosol] + glucuronide-thiomethyl-acetaminophen conjugate [extracellular]. efflux of glucuronide-thiomethyl-acetaminophen conjugate into hepatic vein, no gene assigned. PMID 1026559, 11215692. Closed in the default model.
- urate [cytosol] + ibuprofen-R [extracellular] => urate [extracellular] + ibuprofen-R [cytosol]. uptake of ibuprofen-R into hepatocytes, no gene assigned. PMID 9918568, 21389119, 10462545, 18309312, 12883891. Closed in the default model.
- ATP + CoA + ibuprofen-R => AMP + PPi + ibuprofen-CoA-R form in the cytosol. thioesterification of ibuprofen_R in hepatocytes (EC 6.2.1.3), encoded by ACSL1. PMID 10725307, 1859831, 8381432, 18988084. Closed in the default model.
- ibuprofen-CoA-R form => ibuprofen-CoA-S form in the cytosol. chiral conversion of R to S form of iburpofen in hepatocytes (EC 5.1.99.4), encoded by AMACR. PMID 8381432, 19949916. Closed in the default model.
- H2O + ibuprofen-CoA-S form => CoA + H+ + ibuprofen-S in the cytosol. hydrolysis of ibuprofen-CoA in hepatocytes (EC 3.1.2.2, 3.1.2.27, 3.1.2.-), encoded by ACOT8 or ACOT2 or ACOT11 or ACOT4. PMID 9299485. Closed in the default model.
- ATP [cytosol] + H2O [cytosol] + ibuprofen-S [cytosol] => ADP [cytosol] + H+ [cytosol] + Pi [cytosol] + ibuprofen-S [extracellular]. biliary excretion of ibuprofen from hepatocytes, no gene assigned. PMID 20032540. Closed in the default model.
- urate [cytosol] + ibuprofen-S [extracellular] => urate [extracellular] + ibuprofen-S [cytosol]. uptake of ibuprofen-S into hepatocytes, no gene assigned. PMID 9918568, 21389119, 10462545, 18309312, 12883891. Closed in the default model.
- ibuprofen-S [cytosol] => ibuprofen-S [endoplasmic reticulum]. IBUP_Sitr, no gene assigned. Closed in the default model.
- UDP-glucuronate + ibuprofen-S => UDP + ibuprofen acyl glucuronide in the endoplasmic reticulum. glucuronidation of ibuprofen in hepatocytes (EC 2.4.1.17), encoded by UGT2B7 or UGT1A9 or UGT1A3. PMID 21862693, 11154740, 10836148, 20926620. Closed in the default model.
- ibuprofen acyl glucuronide [endoplasmic reticulum] => ibuprofen acyl glucuronide [cytosol]. IBUPGLUCitr, no gene assigned. Closed in the default model.
- ATP [cytosol] + H2O [cytosol] + ibuprofen acyl glucuronide [cytosol] => ADP [cytosol] + H+ [cytosol] + Pi [cytosol] + ibuprofen acyl glucuronide [extracellular]. release of iboprofen acyl glucuronides into the portal blood, no gene assigned. PMID 19889793. Closed in the default model.
- ibuprofen acyl glucuronide [extracellular] => ibuprofen acyl glucuronide [cytosol]. uptake of ibuprofen acyl glucuronide into hepatocytes, no gene assigned. Closed in the default model.
- H+ + NADPH + O2 + ibuprofen-S => H2O + NADP+ + 1-hydroxy S-ibuprofen in the endoplasmic reticulum. oxidation of S-ibuprofen to 1-hydroxy ibuprofen (EC 1.14.13.-), encoded by CYP2C9. PMID 12296989. Closed in the default model.
- UDP-glucuronate + 1-hydroxy S-ibuprofen => UDP + 1-hydroxy S-ibuprofen-glucuronide in the endoplasmic reticulum. glucuronidation of 1-hydroxy ibuprofen (EC 2.4.1.17), encoded by UGT2B7 or UGT1A9 or UGT1A3. PMID 9515184. Closed in the default model.
- 1-hydroxy S-ibuprofen-glucuronide [endoplasmic reticulum] => 1-hydroxy S-ibuprofen-glucuronide [cytosol]. 1HIBUPGLUitr, no gene assigned. Closed in the default model.
- 1-hydroxy S-ibuprofen-glucuronide [cytosol] => 1-hydroxy S-ibuprofen-glucuronide [extracellular]. release of 1-hydroxy S-ibuprofen-glucuronide into hepatic vein, no gene assigned. PMID 9515184. Closed in the default model.
- 1-hydroxy S-ibuprofen [endoplasmic reticulum] => 1-hydroxy S-ibuprofen [cytosol]. 1HIBUP_Sitr, no gene assigned. Closed in the default model.
- 1-hydroxy S-ibuprofen [cytosol] => 1-hydroxy S-ibuprofen [extracellular]. release of 1-hydroxy-ibuprofen into hepatic vein, no gene assigned. PMID 9515184. Closed in the default model.
- H+ + NADPH + O2 + ibuprofen-S => H2O + NADP+ + 2-hydroxy-S-ibuprofen in the endoplasmic reticulum. oxidation of S-ibuprofen to 2-hydroxy-ibuprofen in heaptocytes (EC 1.14.13.-, 1.14.14.1), encoded by CYP2C9 or CYP2C8 or CYP3A4 or CYP2C19. PMID 9296349, 12296989, 18787056. Closed in the default model.
- UDP-glucuronate + 2-hydroxy-S-ibuprofen => UDP + 2-hydroxy S-ibuprofen-glucuronide in the endoplasmic reticulum. glucuronidation of S-2-hydroxy ibuprofen (EC 2.4.1.17), encoded by UGT2B7 or UGT1A9 or UGT1A3. PMID 9515184. Closed in the default model.
- 2-hydroxy S-ibuprofen-glucuronide [endoplasmic reticulum] => 2-hydroxy S-ibuprofen-glucuronide [cytosol]. 2HIBUPGLUC_Sitr, no gene assigned. Closed in the default model.
- 2-hydroxy S-ibuprofen-glucuronide [cytosol] => 2-hydroxy S-ibuprofen-glucuronide [extracellular]. release of 2-hydroxy S-ibuprofen-glucuronide into hepatic vein, no gene assigned. PMID 9515184. Closed in the default model.
- 2-hydroxy-S-ibuprofen [endoplasmic reticulum] => 2-hydroxy-S-ibuprofen [cytosol]. 2HIBUP_Sitr, no gene assigned. Closed in the default model.
- 2-hydroxy-S-ibuprofen [cytosol] => 2-hydroxy-S-ibuprofen [extracellular]. release of S-2-hydroxy-ibuprofen into hepatic vein, no gene assigned. PMID 9515184. Closed in the default model.
- H+ + NADPH + O2 + ibuprofen-S => H2O + NADP+ + 3-hydroxy S-ibuprofen in the endoplasmic reticulum. oxidation of S-ibuprofen to 3-hydroxy-ibuprofen in heaptocytes (EC 1.14.13.-, 1.14.14.1), encoded by CYP2C9 or CYP2C8 or CYP3A4 or CYP2C19. PMID 9296349, 18787056. Closed in the default model.
- UDP-glucuronate + 3-hydroxy S-ibuprofen => UDP + 3-hydroxy S-ibuprofen-glucuronide in the endoplasmic reticulum. glucuronidation of S-3-hydroxy ibuprofen (EC 2.4.1.17), encoded by UGT2B7 or UGT1A9 or UGT1A3. PMID 9515184. Closed in the default model.
- 3-hydroxy S-ibuprofen-glucuronide [endoplasmic reticulum] => 3-hydroxy S-ibuprofen-glucuronide [cytosol]. 3HIBUPGLUC_Sitr, no gene assigned. Closed in the default model.
- 3-hydroxy S-ibuprofen-glucuronide [cytosol] => 3-hydroxy S-ibuprofen-glucuronide [extracellular]. release of 3-hydroxy S-ibuprofen-glucuronide into hepatic vein, no gene assigned. PMID 9515184. Closed in the default model.
- 3-hydroxy S-ibuprofen [endoplasmic reticulum] => 3-hydroxy S-ibuprofen [cytosol]. 3HIBUP_Sitr, no gene assigned. Closed in the default model.
- 3-hydroxy S-ibuprofen [cytosol] => 3-hydroxy S-ibuprofen [extracellular]. release of S-3-hydroxy-ibuprofen into hepatic vein, no gene assigned. PMID 9515184. Closed in the default model.
- O2 + 3-hydroxy S-ibuprofen => H+ + H2O + S-carboxy ibuprofen in the cytosol. oxidation of S-3-hydroxy ibuprofen to S-carboxy ibuprofen (EC 1.14.13.-), encoded by CYP2C9. PMID 9515184, 12296989, 9296349. Closed in the default model.
- S-carboxy ibuprofen [cytosol] => S-carboxy ibuprofen [extracellular]. release of S-carboxy ibuprofen into hepatic vein, no gene assigned. PMID 9515184. Closed in the default model.
- S-carboxy ibuprofen [cytosol] => S-carboxy ibuprofen [endoplasmic reticulum]. CARIBUP_Sitr, no gene assigned. Closed in the default model.
- UDP-glucuronate + S-carboxy ibuprofen => UDP + S-carboxy ibuprofen glucuronide in the endoplasmic reticulum. glucuronidation of S-carboxy ibuprofen (EC 2.4.1.17), encoded by UGT2B7 or UGT1A9 or UGT1A3. PMID 9515184. Closed in the default model.
- ibuprofen-S [extracellular] => ibuprofen-S [cytosol]. passive diffusion of ibuprofen_S, no gene assigned. PMID 20726987. Closed in the default model.
- taurine + ibuprofen-CoA-S form => CoA + H+ + taurine conjugate of S-ibuprofen in the cytosol. taurine conjugation of S-ibuprofen, no gene assigned. Closed in the default model.
- taurine conjugate of S-ibuprofen [cytosol] => taurine conjugate of S-ibuprofen [extracellular]. release of taurine conjugate of S-ibuprofen into hepatic vein, no gene assigned. PMID 9515184. Closed in the default model.
- ibuprofen-R [cytosol] => ibuprofen-R [endoplasmic reticulum]. IBUP_Ritr, no gene assigned. Closed in the default model.
- H+ + NADPH + O2 + ibuprofen-R => H2O + NADP+ + 2-hydroxy-R-ibuprofen in the endoplasmic reticulum. oxidation of R-ibuprofen to 2-hydroxy-ibuprofen in heaptocytes (EC 1.14.13.-, 1.14.14.1), encoded by CYP2C9 or CYP2C8 or CYP3A4 or CYP2C19. PMID 9296349, 18787056. Closed in the default model.
- 2-hydroxy-R-ibuprofen [endoplasmic reticulum] => 2-hydroxy-R-ibuprofen [cytosol]. 2HIBUP_Ritr, no gene assigned. Closed in the default model.
- 2-hydroxy-R-ibuprofen [cytosol] => 2-hydroxy-R-ibuprofen [extracellular]. release of R-2-hydroxy-ibuprofen into hepatic vein, no gene assigned. PMID 9515184. Closed in the default model.
- H+ + NADPH + O2 + ibuprofen-R => H2O + NADP+ + 3-hydroxy R-ibuprofen in the endoplasmic reticulum. oxidation of R-ibuprofen to 3-hydroxy-ibuprofen in heaptocytes (EC 1.14.13.-, 1.14.14.1), encoded by CYP2C9 or CYP2C8 or CYP3A4 or CYP2C19. PMID 9296349, 18787056. Closed in the default model.
- 3-hydroxy R-ibuprofen [endoplasmic reticulum] => 3-hydroxy R-ibuprofen [cytosol]. 3HIBUP_Ritr, no gene assigned. Closed in the default model.
- 3-hydroxy R-ibuprofen [cytosol] => 3-hydroxy R-ibuprofen [extracellular]. release of R-3-hydroxy-ibuprofen into hepatic vein, no gene assigned. PMID 9515184. Closed in the default model.
- O2 + 3-hydroxy R-ibuprofen => H+ + H2O + R-carboxy ibuprofen in the cytosol. oxidation of R-3-hydroxy ibuprofen to R-carboxy ibuprofen (EC 1.14.13.-), encoded by CYP2C9. PMID 9515184, 12296989, 9296349. Closed in the default model.
- R-carboxy ibuprofen [cytosol] => R-carboxy ibuprofen [extracellular]. release of R-carboxy ibuprofen into hepatic vein, no gene assigned. PMID 9515184. Closed in the default model.
- ibuprofen-R [extracellular] => ibuprofen-R [cytosol]. passive diffusion of ibuprofen_R, no gene assigned. PMID 20726987. Closed in the default model.
- Losartan-E3174/ losartan-M6 [extracellular] => Losartan-E3174/ losartan-M6 [cytosol]. uptake of Losartan-E3174 into hepatocytes via diffusion, no gene assigned. PMID 16029066. Closed in the default model.
- Losartan-N1-glucuronide [cytosol] => Losartan-N1-glucuronide [extracellular]. efflux of Losartan-N1-glucuronide into hepatic vein, no gene assigned. PMID 9918907, 16029066, 9518174, 1352222. Closed in the default model.
- Losartan-M1 [cytosol] => Losartan-M1 [extracellular]. efflux of Losartan-M1 into hepatic vein, no gene assigned. PMID 9918907, 16029066, 9518174, 1352222. Closed in the default model.
- Losartan-M2 [cytosol] => Losartan-M2 [extracellular]. efflux of Losartan-M2 into hepatic vein, no gene assigned. PMID 9918907, 16029066, 9518174, 1352222. Closed in the default model.
- Losartan-M4 (glucuronide derivative) [cytosol] => Losartan-M4 (glucuronide derivative) [extracellular]. efflux of Losartan-M4 (glucuronide derivative) into hepatic vein, no gene assigned. PMID 9918907, 16029066, 9518174, 1352222. Closed in the default model.
- Losartan-M5 [cytosol] => Losartan-M5 [extracellular]. efflux of Losartan-M5 into hepatic vein, no gene assigned. PMID 9918907, 16029066, 9518174, 1352222. Closed in the default model.
- Losartan-N2-glucuronide / Losartan-M7 [extracellular] => Losartan-N2-glucuronide / Losartan-M7 [cytosol]. uptake of Losartan-N2-glucuronide / Losartan-M7 into hepatocytes via diffusion, no gene assigned. PMID 16029066. Closed in the default model.
- ATP [cytosol] + H2O [cytosol] + N-desmethyl-rosuvastatin [cytosol] => ADP [cytosol] + H+ [cytosol] + Pi [cytosol] + N-desmethyl-rosuvastatin [extracellular]. efflux of N-desmethyl-rosuvastatin into bile, encoded by ABCG2. Closed in the default model.
- NADP+ + nifedipine => H+ + NADPH + Nitropyridine metabolite of nifedipine in the cytosol. oxidation of nifepine to nitropyridine metabolite in hepatocytes, no gene assigned. PMID 3203042, 12814972, 3609112. Closed in the default model.
- Nitropyridine metabolite of nifedipine [cytosol] => Nitropyridine metabolite of nifedipine [extracellular]. exit of nitropyridine metabolite of nifedipine into portal vein, no gene assigned. PMID 3203042. Closed in the default model.
- Nitropyridine metabolite of nifedipine [cytosol] => Nitropyridine metabolite of nifedipine [endoplasmic reticulum]. NFDNPYitr, no gene assigned. Closed in the default model.
- SAH + Nitropyridine metabolite of nifedipine => SAM + acid metabolite of nifedipine in the endoplasmic reticulum. demethylation of nitropyridine metabolite of nifedipine in hepatocytes, no gene assigned. PMID 3203042, 12814972, 3609112. Closed in the default model.
- H+ + NADPH + O2 + acid metabolite of nifedipine => H2O + NADP+ + hydroxy metabolite of nifedipine in the endoplasmic reticulum. oxidation of acid metabolite of nifedipine in hepatocytes (EC 1.14.13.-, 1.14.14.1), encoded by CYP3A5 or CYP3A4. PMID 3203042, 12814972, 3609112. Closed in the default model.
- hydroxy metabolite of nifedipine [endoplasmic reticulum] => hydroxy metabolite of nifedipine [cytosol]. NFDOHitr, no gene assigned. Closed in the default model.
- H+ + hydroxy metabolite of nifedipine => H2O + lactone form of nifedipine in the cytosol. lactonization of hydroxy metabolite of nifedipine in hepatocytes, no gene assigned. PMID 3203042, 12814972, 3609112. Closed in the default model.
- lactone form of nifedipine [cytosol] => lactone form of nifedipine [extracellular]. exit of lactone form of nifedipine into portal vein, no gene assigned. PMID 3203042. Closed in the default model.
- hydroxy metabolite of nifedipine [cytosol] => hydroxy metabolite of nifedipine [extracellular]. exit of hydroxy metabolite of nifedipine into portal vein, no gene assigned. PMID 3203042. Closed in the default model.
- acid metabolite of nifedipine [endoplasmic reticulum] => acid metabolite of nifedipine [cytosol]. NFDACitr, no gene assigned. Closed in the default model.
- acid metabolite of nifedipine [cytosol] => acid metabolite of nifedipine [extracellular]. exit of acid metabolite of nifedipine into portal vein, no gene assigned. PMID 3203042. Closed in the default model.
- ATP [cytosol] + H2O [cytosol] + pitavastatin-M3 [cytosol] => ADP [cytosol] + H+ [cytosol] + Pi [cytosol] + pitavastatin-M3 [extracellular]. efflux of pitavastatin-M3 into bile, encoded by ABCG2. Closed in the default model.
- ATP [cytosol] + H2O [cytosol] + rosuvastatin-5S-lactone [cytosol] => ADP [cytosol] + H+ [cytosol] + Pi [cytosol] + rosuvastatin-5S-lactone [extracellular]. efflux of rosuvastatin-5S-lactone into bile, encoded by ABCG2. Closed in the default model.
- 2 H2O + rosuvastatin-5S-lactone => 2 H+ + rosuvastatin in the cytosol. conversion of lactone to open acid form of rosuvastatin (EC 3.1.1.81), encoded by PON3. PMID 14693307, 11256847, 22108655, 11950779, 15801541. Closed in the default model.
- ATP [cytosol] + H2O [cytosol] + rosuvastatin [cytosol] => ADP [cytosol] + H+ [cytosol] + Pi [cytosol] + rosuvastatin [extracellular]. efflux of rosuvastatin by BCRP from the enterocytes into lumen, encoded by ABCG2. Closed in the default model.
- HCO3- [cytosol] + rosuvastatin [extracellular] => HCO3- [extracellular] + rosuvastatin [cytosol]. uptake of rosuvastatin by enterocytes, encoded by SLCO1A2 or SLCO2B1. Closed in the default model.
- HCO3- [cytosol] + atorvastatin-acid [extracellular] <=> HCO3- [extracellular] + atorvastatin-acid [cytosol]. uptake of atorvastatin by enterocytes, encoded by SLCO2B1.
- H+ [extracellular] + atorvastatin-acid [extracellular] <=> H+ [cytosol] + atorvastatin-acid [cytosol]. uptake of atorvastatin by enterocytes by MCT1, encoded by SLC16A1. PMID 10751037, 14695265, 9639576.
- ATP [cytosol] + H2O [cytosol] + atorvastatin-acid [cytosol] => ADP [cytosol] + H+ [cytosol] + Pi [cytosol] + atorvastatin-acid [extracellular]. efflux of atorvastatin acid by P-gp from the enterocytes into lumen (EC 3.6.3.44), encoded by ABCB1. PMID 10751037, 15616150. Closed in the default model.
- atorvastatin-acid [extracellular] => atorvastatin-acid [cytosol]. passive diffusion of atorvastatin into enterocytes, no gene assigned. PMID 21710988, 14531725. Closed in the default model.
- ATP + atorvastatin-acid => AMP + PPi + atorvastatin-lactone in the cytosol. lactonization of atorvastatin in hepatocytes, no gene assigned. PMID 11038166, 14531725, 11950779. Closed in the default model.
- H2O + atorvastatin-lactone => H+ + atorvastatin-acid in the cytosol. conversion of lactone to acid form of atorvastatin in hepatocytes (EC 3.1.1.2), encoded by PON3. PMID 11038166, 14531725, 11950779. Closed in the default model.
- atorvastatin-acid [cytosol] => atorvastatin-acid [endoplasmic reticulum]. ATVACIDitr, no gene assigned. Closed in the default model.
- H+ + NADPH + O2 + atorvastatin-acid => H2O + NADP+ + 2-hydroxy-atorvastatin-acid / ortho-hydroxy-atorvastatin acid in the endoplasmic reticulum. oxidation of atorvastatin acid to 2-hydroxy-atorvastatin-acid in hepatocytes (EC 1.14.13.-, 1.14.14.1), encoded by CYP3A5 or CYP2C8 or CYP3A4. PMID 14531725, 9804052, 12036392, 15998357, 16388406, 18720283. Closed in the default model.
- UDP-glucuronate + 2-hydroxy-atorvastatin-acid / ortho-hydroxy-atorvastatin acid => UDP + 2-hydroxy-atorvastatin-acyl-glucuronide in the endoplasmic reticulum. glucuronidation of 2-hydroxy-atorvastatin-acid in hepatocytes (EC 2.4.1.17), encoded by UGT1A3 or UGT1A4. PMID 17470524, 16258024. Closed in the default model.
- 2-hydroxy-atorvastatin-acyl-glucuronide [endoplasmic reticulum] => 2-hydroxy-atorvastatin-acyl-glucuronide [cytosol]. 2HATVACIDGLUCitr, no gene assigned. Closed in the default model.
- ATP [cytosol] + H2O [cytosol] + 2-hydroxy-atorvastatin-acyl-glucuronide [cytosol] => ADP [cytosol] + H+ [cytosol] + Pi [cytosol] + 2-hydroxy-atorvastatin-acyl-glucuronide [extracellular]. efflux of 2-hydroxy-atorvastatin-acyl-glucuronide into bile, encoded by ABCC2 or ABCB1. PMID 17470524, 16258024. Closed in the default model.
- 2-hydroxy-atorvastatin-acid / ortho-hydroxy-atorvastatin acid [endoplasmic reticulum] => 2-hydroxy-atorvastatin-acid / ortho-hydroxy-atorvastatin acid [cytosol]. 2HATVACIDitr, no gene assigned. Closed in the default model.
- ATP + 2-hydroxy-atorvastatin-acid / ortho-hydroxy-atorvastatin acid => AMP + PPi + 2-hydroxy-atorvastatin-lactone / ortho-hydroxy-atorvastatin lactone in the cytosol. conversion of 2-hydroxy-atorvastatin-acid to its lactone form in hepatocytes, no gene assigned. PMID 11038166, 14531725, 11950779. Closed in the default model.
- H2O + 2-hydroxy-atorvastatin-lactone / ortho-hydroxy-atorvastatin lactone => H+ + 2-hydroxy-atorvastatin-acid / ortho-hydroxy-atorvastatin acid in the cytosol. conversion of 2-hydroxy-atorvastatin-lactone to its acid form in hepatocytes (EC 3.1.1.2), encoded by PON3. PMID 11038166, 14531725, 11950779. Closed in the default model.
- ATP [cytosol] + H2O [cytosol] + 2-hydroxy-atorvastatin-acid / ortho-hydroxy-atorvastatin acid [cytosol] => ADP [cytosol] + H+ [cytosol] + Pi [cytosol] + 2-hydroxy-atorvastatin-acid / ortho-hydroxy-atorvastatin acid [extracellular]. efflux of 2-hydroxy-atorvastatin-acid into bile, encoded by ABCC2 or ABCB1. PMID 17470524, 16258024. Closed in the default model.